Model Exported from COBRA Toolbox (emilpaulitz/PCM): Nicotinate and nicotinamide metabolism
Organism: an organism or community that the file does not name
12 reactions and 2 genes.

1. L-aspartate:oxygen oxidoreductase, EC 1.4.3.16
   O2, oxygen + Aspartate -> Hydrogen peroxide + iminoaspartate  (chloroplast)
   Genes: ATTanz_1_5G22510
   Rhea 25876, 25877; KEGG R00481; MetaNetX MNXR198894

2. NADPH:NAD+ oxidoreductase, EC 1.6.1.1, 1.6.1.2, 1.6.1.3
   NAD+ + NADPH <-> NADH + NADP+  (chloroplast)
   Rhea 11692, 11693; KEGG R00112; MetaNetX MNXR101898

3. NAD+ phosphohydrolase, EC 3.6.1.22, 3.6.1.9
   H2O, water + NAD+ -> Adenosine 5-monophosphate + 2 H+, proton + Nicotinamide D-ribonucleotide  (chloroplast)
   Genes: At5g20070
   Rhea 11800, 11801; KEGG R00103; MetaNetX MNXR145755
   Note: Imported from aragem model, gpr from Uniprot

4. nicotinamide amidohydrolase, EC 3.5.1.19
   H2O, water + H+, proton + Nicotinamide -> Ammonia + Nicotinate  (chloroplast)
   Rhea 14545, 14546; KEGG R01268; MetaNetX MNXR101977
   Note: Evidence and GPR from Uniprot or BRENDA

5. 5-phospho-alpha-D-ribose 1-diphosphate:nicotinate ligase (ADP, diphosphate-forming), EC 6.3.4.21
   H2O, water + Adenosine 5-triphosphate + 5-Phosphoribosyl 1-pyrophosphate + Nicotinate -> Adenosine 5-diphosphate + Orthophosphate + Diphosphate, Pyrophosphate + H+, proton + Nicotinic acid ribonucleotide  (chloroplast)
   Rhea 36163, 36164; KEGG R01724; MetaNetX MNXR188489
   Note: Evidence and GPR from Uniprot or BRENDA

6. ATP:nicotinamide-nucleotide adenylyltransferase, EC 2.7.7.1, 2.7.7.18
   Adenosine 5-triphosphate + H+, proton + Nicotinamide D-ribonucleotide -> NAD+ + Diphosphate, Pyrophosphate  (chloroplast)
   Rhea 21360, 21361; KEGG R00137; MetaNetX MNXR95841
   Note: Evidence and GPR from Uniprot or BRENDA

7. ATP:nicotinamide-nucleotide adenylyltransferase, EC 2.7.7.1, 2.7.7.18
   Adenosine 5-triphosphate + H+, proton + Nicotinic acid ribonucleotide -> Diphosphate, Pyrophosphate + Deamino-NAD+  (chloroplast)
   Rhea 22860, 22861; KEGG R03005; MetaNetX MNXR188513
   Note: Evidence and GPR from Uniprot or BRENDA

8. deamino-NAD+ nucleotidohydrolase, EC 3.6.1.22, 3.6.1.9
   H2O, water + Deamino-NAD+ -> Adenosine 5-monophosphate + 2 H+, proton + Nicotinic acid ribonucleotide  (chloroplast)
   Genes: At5g20070
   KEGG R03004; MetaNetX MNXR190936
   Note: Imported from aragem model, gpr from Uniprot

9. deamido-NAD+:ammonia ligase (AMP-forming), EC 6.3.1.5, 6.3.5.1
   Adenosine 5-triphosphate + Ammonia + Deamino-NAD+ -> NAD+ + Diphosphate, Pyrophosphate + Adenosine 5-monophosphate + H+, proton  (chloroplast)
   Rhea 21188, 21189; KEGG R00189; MetaNetX MNXR188487
   Note: Evidence and GPR from Uniprot or BRENDA

10. deamido-NAD+:L-glutamine amido-ligase (AMP-forming), EC 6.3.5.1
   H2O, water + Adenosine 5-triphosphate + Glutamine + Deamino-NAD+ -> NAD+ + Diphosphate, Pyrophosphate + Adenosine 5-monophosphate + Glutamate + H+, proton  (chloroplast)
   Rhea 24384, 24385; KEGG R00257; MetaNetX MNXR190938
   Note: Evidence and GPR from Uniprot or BRENDA

11. NADP+ 2'-phosphohydrolase, EC 3.1.3.108
   H2O, water + NADP+ -> NAD+ + Orthophosphate  (chloroplast)
   Rhea 28050, 28051; KEGG R00118; MetaNetX MNXR101798
   Note: Evidence and GPR from Uniprot or BRENDA

12. succinate-semialdehyde:NAD+ oxidoreductase, EC 1.2.1.16, 1.2.1.24
   H2O, water + NAD+ + Succinate semialdehyde -> NADH + H+, proton + Succinate  (chloroplast)
   Rhea 13217, 13218; KEGG R00713; MetaNetX MNXR104540
   Note: Evidence and GPR from Uniprot or BRENDA